One subsystem of BiGG (Jingyi-Cai/OptME), a genome-scale metabolic model of an organism or community that the file does not name: 884 reactions (part 1 of 6).
The model file names no subsystems; reactions are grouped by the subsystem or pathway that their identifiers have in BiGG, VMH, KEGG or MetaCyc, so a group may be only a fragment of its pathway.

- Coenzyme A + 4,8 dimethylnonanoyl-CoA + H2O + Nicotinamide adenine dinucleotide → Acetyl-CoA + 2,6 dimethylheptanoyl-CoA + H+ + Nicotinamide adenine dinucleotide - reduced in the mitochondrion. Beta oxidation of long chain fatty acid, no gene assigned.
- Acetyl-CoA + Dodecanoyl-CoA (n-C12:0CoA) ⇌ 3-Oxotetradecanoyl-CoA + Coenzyme A in the mitochondrion. Acetyl-CoA C-acyltransferase (C14:0) (EC 2.3.1.16, 2.3.1.9), no gene assigned.
- 3-Oxo-Cis-8-Tetradecenoyl Coenzyme A + Coenzyme A ⇌ Cis-6-Dodecenoyl Coenzyme A + Acetyl-CoA in the mitochondrion. Acetyl Coenzyme A C-Acyltransferase, no gene assigned.
- Cis-6-Dodecenoyl Coenzyme A + O2 → Trans,Cis-Lauro-2,6-Dienoyl Coenzyme A + Hydrogen peroxide in the mitochondrion. Acyl Coenzyme A Oxidase, no gene assigned.
- Trans,Cis-Lauro-2,6-Dienoyl Coenzyme A + H2O ⇌ (3S)-3-hydroxydodec-cis-6-enoyl-CoA in the mitochondrion. Enoyl Coenzyme A Hydratase, no gene assigned.
- (3S)-3-hydroxydodec-cis-6-enoyl-CoA + Nicotinamide adenine dinucleotide ⇌ 3-oxolaur-6-cis-enoyl-CoA + H+ + Nicotinamide adenine dinucleotide - reduced in the mitochondrion. 3-Hydroxyacyl Coenzyme A Dehydrogenase, no gene assigned.
- 3-oxolaur-6-cis-enoyl-CoA + Coenzyme A ⇌ Acetyl-CoA + 4-Decenoyl Coenzyme A in the mitochondrion. Acetyl Coenzyme A C-Acyltransferase, no gene assigned.
- 3-Oxo-4(R),8-Dimethyl-Nonanoyl Coenzyme A + Coenzyme A ⇌ 2(R),6-Dimethyl-Heptanoyl Coenzyme A + Acetyl-CoA in the mitochondrion. Acetyl Coenzyme A C-Acyltransferase, no gene assigned.
- 2(S),6-Dimethyl-Heptanoyl Coenzyme A ⇌ 2(R),6-Dimethyl-Heptanoyl Coenzyme A in the mitochondrion. Alpha-Methylacyl Coenzyme A Racemase, no gene assigned.
- 3-Oxo-4-Methyl-Pentanoyl Coenzyme A + Coenzyme A ⇌ Acetyl-CoA + Isobutyryl-CoA in the mitochondrion. Acetyl Coenzyme A C-Acyltransferase, no gene assigned.
- 3-Oxooctadecanoyl-CoA + Coenzyme A ⇌ Acetyl-CoA + Palmitoyl-CoA (n-C16:0CoA) in the mitochondrion. Beta-ketoacyl CoA thiolase (18:0), no gene assigned.
- 3-oxolinoleoyl-CoA; 3-oxo-(9Z,12Z)-9,12-Octadecadienoyl CoA + Coenzyme A ⇌ Cis,Cis-Palmito-7,10-Dienoyl Coenzyme A + Acetyl-CoA in the mitochondrion. Acetyl Coenzyme A C-Acyltransferase, no gene assigned.
- Cis,Cis-Palmito-7,10-Dienoyl Coenzyme A + Flavin adenine dinucleotide oxidized ⇌ Trans,Cis,Cis-2,7,10-Hexadecatrienoyl Coenzyme A + Flavin adenine dinucleotide reduced in the mitochondrion. RE1517M, no gene assigned.
- Trans,Cis,Cis-2,7,10-Hexadecatrienoyl Coenzyme A + H2O ⇌ (3S)-3-hydroxy-cis,cis-palmito-7,10-dienoyl-CoA in the mitochondrion. Enoyl Coenzyme A Hydratase, no gene assigned.
- (3S)-3-hydroxy-cis,cis-palmito-7,10-dienoyl-CoA + Nicotinamide adenine dinucleotide ⇌ 3-oxo-cis,cis-7,10-hexadecadienoyl-CoA + H+ + Nicotinamide adenine dinucleotide - reduced in the mitochondrion. 3-Hydroxyacyl Coenzyme A Dehydrogenase, no gene assigned.
- 3-oxo-cis,cis-7,10-hexadecadienoyl-CoA + Coenzyme A ⇌ Cis,Cis-Myristo-5,8-Dienoyl Coenzyme A + Acetyl-CoA in the mitochondrion. Acetyl Coenzyme A C-Acyltransferase, no gene assigned.
- Cis,Cis-Myristo-5,8-Dienoyl Coenzyme A + Flavin adenine dinucleotide oxidized ⇌ Trans-2-Cis,Cis-5,8-Tetradecatrienoyl Coenzyme A + Flavin adenine dinucleotide reduced in the mitochondrion. RE1518M, no gene assigned.
- Trans-2-Cis,Cis-5,8-Tetradecatrienoyl Coenzyme A ⇌ (3E,5Z,8Z)-Tetradecatrienoyl Coenzyme A in the mitochondrion. Dodecenoyl Coenzyme A Isomerase, no gene assigned.
- (3E,5Z,8Z)-Tetradecatrienoyl Coenzyme A ⇌ Trans-2-Cis,Cis-4,8-Tetradecatrienoyl Coenzyme A in the mitochondrion. RE3000M, no gene assigned.
- Trans-2-Cis,Cis-4,8-Tetradecatrienoyl Coenzyme A + H+ + Nicotinamide adenine dinucleotide phosphate - reduced ⇌ Trans-3-Cis-8-Tetradecadienoyl Coenzyme A + Nicotinamide adenine dinucleotide phosphate in the mitochondrion. 2,4-Dienoyl Coenzyme A Reductase (NADPH), no gene assigned.
- Trans-2-Cis-8-Tetradecadienoyl Coenzyme A ⇌ Trans-3-Cis-8-Tetradecadienoyl Coenzyme A in the mitochondrion. Dodecenoyl Coenzyme A Isomerase, no gene assigned.
- Trans-2-Cis,Cis-5,8-Tetradecatrienoyl Coenzyme A + H2O ⇌ 3(S)-hydroxy-5Z,8Z-tetradecadienoyl-CoA in the mitochondrion. Enoyl Coenzyme A Hydratase, no gene assigned.
- 3(S)-hydroxy-5Z,8Z-tetradecadienoyl-CoA + Nicotinamide adenine dinucleotide ⇌ 3-oxo-cis,cis-5,8-tetradecadienoyl-CoA + H+ + Nicotinamide adenine dinucleotide - reduced in the mitochondrion. 3-Hydroxyacyl Coenzyme A Dehydrogenase, no gene assigned.
- 3-oxo-cis,cis-5,8-tetradecadienoyl-CoA + Coenzyme A ⇌ Cis,Cis-3,6-Dodecadienoyl Coenzyme A + Acetyl-CoA in the mitochondrion. Acetyl Coenzyme A C-Acyltransferase, no gene assigned.
- Cis,Cis-3,6-Dodecadienoyl Coenzyme A ⇌ Trans,Cis-Lauro-2,6-Dienoyl Coenzyme A in the mitochondrion. Dodecenoyl Coenzyme A Isomerase, no gene assigned.
- Cis,Cis-Myristo-5,8-Dienoyl Coenzyme A + O2 → Trans-2-Cis,Cis-5,8-Tetradecatrienoyl Coenzyme A + Hydrogen peroxide in the mitochondrion. Acyl Coenzyme A Oxidase, no gene assigned.
- 3Z,7Z,10Z-Hexadecatrienoyl Coenzyme A ⇌ Trans,Cis,Cis-2,7,10-Hexadecatrienoyl Coenzyme A in the mitochondrion. Dodecenoyl Coenzyme A Isomerase, no gene assigned.
- 4 Coenzyme A + 4 Flavin adenine dinucleotide oxidized + 4 H2O + 4 Nicotinamide adenine dinucleotide + Palmitoyl-CoA (n-C16:0CoA) → 4 Acetyl-CoA + 4 Flavin adenine dinucleotide reduced + 4 H+ + 4 Nicotinamide adenine dinucleotide - reduced + Octanoyl-CoA (n-C8:0CoA) in the mitochondrion. Beta oxidation of long chain fatty acid, no gene assigned.
- 3 Coenzyme A + 3 Flavin adenine dinucleotide oxidized + 3 H2O + 3 Nicotinamide adenine dinucleotide + Octanoyl-CoA (n-C8:0CoA) → 4 Acetyl-CoA + 3 Flavin adenine dinucleotide reduced + 3 H+ + 3 Nicotinamide adenine dinucleotide - reduced in the mitochondrion. Beta oxidation of med/long chain fatty acid, no gene assigned.
- Coenzyme A + Flavin adenine dinucleotide oxidized + H2O + Nicotinamide adenine dinucleotide + Octanoyl-CoA (n-C8:0CoA) → Acetyl-CoA + C6:0 fatty acyl-coa + Flavin adenine dinucleotide reduced + H+ + Nicotinamide adenine dinucleotide - reduced in the mitochondrion. Beta oxidation of med/long chain fatty acid, no gene assigned.
- C6:0 fatty acyl-coa + Coenzyme A + Flavin adenine dinucleotide oxidized + H2O + Nicotinamide adenine dinucleotide → Acetyl-CoA + Butanoyl-CoA + Flavin adenine dinucleotide reduced + H+ + Nicotinamide adenine dinucleotide - reduced in the mitochondrion. Beta oxidation of med/long chain fatty acid, no gene assigned.
- Butanoyl-CoA + Coenzyme A + Flavin adenine dinucleotide oxidized + H2O + Nicotinamide adenine dinucleotide → 2 Acetyl-CoA + Flavin adenine dinucleotide reduced + H+ + Nicotinamide adenine dinucleotide - reduced in the mitochondrion. Beta oxidation of med/long chain fatty acid, no gene assigned.
- Butanoyl-CoA [mitochondrion] + L-Carnitine [cytosol] → Butanoyl-CoA [cytosol] + L-Carnitine [mitochondrion]. Facilitated diffusion, no gene assigned.
- Butanoyl-CoA + L-Carnitine ⇌ Butyryl carnitine + Coenzyme A in the cytosol. Production of butyrylcarnitine, no gene assigned.
- Butyryl carnitine [cytosol] → Butyryl carnitine [extracellular space]. Transport of butyryl carnitine into the extra cellular space, no gene assigned.
- Octanoyl carnitine + Coenzyme A ⇌ L-Carnitine + Octanoyl-CoA (n-C8:0CoA) in the mitochondrion. Octanoyl-CoA:L-carnitine O-octanoyltransferase EC:2.3.1.137, no gene assigned.
- Coenzyme A + 11-octadecenoyl carnitine ⇌ L-Carnitine + 11-Octadecenoyl Coenzyme A in the mitochondrion. Transport of 11-Octadecenoyl Carnitine into the Mitochondrial Matrix, no gene assigned.
- Butyryl carnitine + Coenzyme A ⇌ Butanoyl-CoA + L-Carnitine in the mitochondrion. Transport of butyryl carnitine in the mitochondrial matrix for final hydrolysis, no gene assigned.
- Coenzyme A + 11-octadecenoyl carnitine ⇌ L-Carnitine + Vaccenyl coenzyme A in the mitochondrion. Transport of 11-octadecenoyl carnitine into the mitochondrial matrix, no gene assigned.
- L-Carnitine [mitochondrion] + Propanoyl-CoA [cytosol] → L-Carnitine [cytosol] + Propanoyl-CoA [mitochondrion]. Active transport, no gene assigned.
- (S)-3-Hydroxydecanoyl-CoA + L-Carnitine ⇌ 3-hydroxydecanoylcarnitine + Coenzyme A in the cytosol. Production of 3-OHdecanoylcarnitinec, no gene assigned.
- 3-hydroxydecanoylcarnitine [cytosol] → 3-hydroxydecanoylcarnitine [extracellular space]. Transport of 3-hydroxydecanoyl carnitine into extra cellular space, no gene assigned.
- 3-hydroxyhexadecanoylcoa + L-Carnitine ⇌ 3-hydroxyhexadecanoylcarnitine + Coenzyme A in the cytosol. Production of 3-hydroxyhexadecanoylcarnitinec, no gene assigned.
- 3-hydroxyhexadecanoylcarnitine [cytosol] → 3-hydroxyhexadecanoylcarnitine [extracellular space]. Transport of 3-hydroxyhexadecanoyl carnitine into extra cellular space, no gene assigned.
- L-Carnitine + Propanoyl-CoA ⇌ Coenzyme A + Propionyl-carnitine in the cytosol. Production of propionylcarnitine, no gene assigned.
- (R)-3-Hydroxybutyryl-CoA + L-Carnitine ⇌ 3-hydroxy butyryl carnitine + Coenzyme A in the cytosol. Production of 3-hydroxybytyryl carnitinec, no gene assigned.
- 3-hydroxy butyryl carnitine [cytosol] → 3-hydroxy butyryl carnitine [extracellular space]. Transport of 3-hydroxy butyryl carnitine into extra cellular space, no gene assigned.
- L-Carnitine + Suberyl-CoA; octadioyl-CoA ⇌ Suberyl carnitine; octanedioyl carnitine + Coenzyme A in the cytosol. Production of suberylcarnitine, no gene assigned.
- Suberyl carnitine; octanedioyl carnitine [cytosol] → Suberyl carnitine; octanedioyl carnitine [extracellular space]. Transport of suberyl carnitine into the extra cellular space, no gene assigned.
- Suberyl carnitine; octanedioyl carnitine [peroxisome] ⇌ Suberyl carnitine; octanedioyl carnitine [cytosol]. Transport of suberyl carnitine into cytosol, no gene assigned.
- Decenoyl Coenzyme A + L-Carnitine ⇌ Decenoyl Carnitine + Coenzyme A in the cytosol. Production of Decenoylcarnitine, no gene assigned.
- Decenoyl Carnitine [cytosol] → Decenoyl Carnitine [extracellular space]. Transport of Decenoyl Carnitine into Extra Cellular Space, no gene assigned.
- L-Carnitine + Decadienoyl Coenzyme A ⇌ Coenzyme A + Decadienoyl Carnitine in the cytosol. Production of Decadienoylcarnitine, no gene assigned.
- Decadienoyl Carnitine [cytosol] → Decadienoyl Carnitine [extracellular space]. Transport of Decadienoyl Carnitine into the Extra Cellular Space, no gene assigned.
- L-Carnitine + Trans-Dodec-2-enoyl-CoA ⇌ Coenzyme A + Dodecenoyl Carnitine in the cytosol. Production of Dodecenoylcarnitine, no gene assigned.
- Dodecenoyl Carnitine [cytosol] → Dodecenoyl Carnitine [extracellular space]. Transport of Dodecenoyl Carnitine into Extra Cellular Space, no gene assigned.
- L-Carnitine + Tetradecenoyl-CoA;(2E)-Tetradecenoyl-CoA ⇌ Coenzyme A + Tetradecenoyl Carnitine in the cytosol. Production of Tetradecenoylcarnitine, no gene assigned.
- Tetradecenoyl Carnitine [cytosol] → Tetradecenoyl Carnitine [extracellular space]. Transport of Tetradecenoyl Carnitine into Extra Cellular Space, no gene assigned.
- L-Carnitine + Tetradecadienoyl Coenzyme A ⇌ Coenzyme A + Tetradecadienoyl Carnitine in the cytosol. Production of Tetradecadienoylcarnitine, no gene assigned.
- Tetradecadienoyl Carnitine [cytosol] → Tetradecadienoyl Carnitine [extracellular space]. Transport of Tetradecadienoyl Carnitine into Extra Cellular Space, no gene assigned.
- 3-Hydroxy Trans5,8Tetradecadienoyl Coenzyme A + L-Carnitine ⇌ 3-Hydroxy Trans5,8Tetradecadienoyl Carnitine + Coenzyme A in the cytosol. Production of 3-Hydroxytetradeca Dienoyl Carnitine, no gene assigned.
- 3-Hydroxy Trans5,8Tetradecadienoyl Carnitine [cytosol] → 3-Hydroxy Trans5,8Tetradecadienoyl Carnitine [extracellular space]. Excretion of 3-Hydroxy Trans5,8Tetradecadienoyl Carnitine, no gene assigned.
- 3-Hydroxyhexadecenoyl Coenzyme A + L-Carnitine ⇌ 3-Hydroxyhexadecenoylcarnitine + Coenzyme A in the cytosol. Production of 3-Hydroxyhexadecenoylcarnitine, no gene assigned.
- 3-Hydroxyhexadecenoylcarnitine [cytosol] → 3-Hydroxyhexadecenoylcarnitine [extracellular space]. Transport of 3-Hydroxyhexadecenoyl Carnitine into Extra Cellular Space, no gene assigned.
- 3-Hydroxy Trans7,10-Hexadecadienoyl Coenzyme A + L-Carnitine ⇌ 3-Hydroxy Trans7,10-Hexadecadienoyl Carnitine + Coenzyme A in the cytosol. Production of 3-Hydroxy Hexadecadienoyl Carnitine, no gene assigned.
- 3-Hydroxy Trans7,10-Hexadecadienoyl Carnitine [cytosol] → 3-Hydroxy Trans7,10-Hexadecadienoyl Carnitine [extracellular space]. Excretion of 3-Hydroxy Trans7,10-Hexadecadienoyl Carnitine, no gene assigned.
- L-Carnitine + Hexadecanedioyl Coenzyme A ⇌ Hexadecanedioic Acid Mono-L-Carnitine Ester + Coenzyme A in the cytosol. Production of Hexadecanedioylcarnitine, no gene assigned.
- Hexadecanedioic Acid Mono-L-Carnitine Ester [cytosol] → Hexadecanedioic Acid Mono-L-Carnitine Ester [extracellular space]. Transport of Hexadecanedioic Acid Mono-L-Carnitine Ester into Extra Cellular Space, no gene assigned.
- 3-Hydroxyoctadecenoyl Coenzyme A + L-Carnitine ⇌ 3-Hydroxy-Octadecenoyl Carnitine + Coenzyme A in the cytosol. Production of 3-Hydroxyoctadecenoylcarnitinec, no gene assigned.
- 3-Hydroxy-Octadecenoyl Carnitine [cytosol] → 3-Hydroxy-Octadecenoyl Carnitine [extracellular space]. Transport of 3-Hydroxy-Octadecenoyl Carnitine into Extra Cellular Space, no gene assigned.
- (S)-3-Hydroxyoctadecanoyl-CoA + L-Carnitine ⇌ 3-Hydroxyoctadecanoyl Carnitine + Coenzyme A in the cytosol. Production of 3-Hydroxyoctadecanoylcarnitine, no gene assigned.
- 3-Hydroxyoctadecanoyl Carnitine [cytosol] → 3-Hydroxyoctadecanoyl Carnitine [extracellular space]. Transport of 3-Hydroxyoctadecanoyl Carnitine into Extra Cellular Space, no gene assigned.
- Dodecanedioyl Coenzyme A + L-Carnitine ⇌ Dodecanedioyl Carnitine + Coenzyme A in the cytosol. Formation of Dodecanedioyl Carnitine, no gene assigned.
- Dodecanedioyl Carnitine [peroxisome] ⇌ Dodecanedioyl Carnitine [cytosol]. Transport of Dodecanedioyl Carnitine into Cytosol, no gene assigned.
- Dodecanedioyl Carnitine [cytosol] → Dodecanedioyl Carnitine [extracellular space]. Excretion of Dodecanedioyl Carnitine, no gene assigned.
- L-Carnitine + Glutaryl-CoA mitochondria + H+ ⇌ Glutaryl Carnitine + Coenzyme A in the cytosol. Production of Glutaryl Carnitine, no gene assigned.
- Glutaryl Carnitine [cytosol] → Glutaryl Carnitine [extracellular space]. Transport of Glutaryl Carnitine into the Extra Cellular Fluid, no gene assigned.
- L-Carnitine + 11-Octadecenoyl Coenzyme A ⇌ Coenzyme A + 11-octadecenoyl carnitine in the cytosol. Transport of 11-Octadecenoyl Carnitine into the Mitochondrial Matrix, no gene assigned.
- L-Carnitine + Vaccenyl coenzyme A ⇌ Coenzyme A + 11-octadecenoyl carnitine in the cytosol. Transport of 11-octadecenoyl carnitine into the mitochondrial matrix, no gene assigned.
- 11-octadecenoyl carnitine [cytosol] ⇌ 11-octadecenoyl carnitine [mitochondrion]. Transport of 11-octadecenoyl carnitine into the mitochondrial matrix, no gene assigned.
- L-Carnitine + Tetradecanoyl-CoA (n-C14:0CoA) ⇌ Coenzyme A + Tetradecanoyl carnitine in the cytosol. Carnitine O-Palmitoyltransferase, no gene assigned.
- Tetradecanoyl carnitine [cytosol] → Tetradecanoyl carnitine [extracellular space]. Transport of myristoyl carnitine into extra cellular space, no gene assigned.
- 5Z-Tetradecenoyl Coenzyme A + L-Carnitine ⇌ Tetradecenoylcarnitine(9) + Coenzyme A in the cytosol. Carnitine O-Palmitoyltransferase, no gene assigned.
- 13Z-Octadecenoyl Coenzyme A + L-Carnitine ⇌ Coenzyme A + Octadecenoyl carnitine in the cytosol. Carnitine O-Palmitoyltransferase, no gene assigned.
- 7Z-Octadecenoyl Coenzyme A + L-Carnitine ⇌ Octadecenoylcarnitine(11) + Coenzyme A in the cytosol. Carnitine O-Palmitoyltransferase, no gene assigned.
- Heneicosanoylcarnitine + Coenzyme A ⇌ Heneicosanoyl Coenzyme A + L-Carnitine in the cytosol. Carnitine O-Palmitoyltransferase, no gene assigned.
- Heneicosanoyl Coenzyme A + H2O → Heneicosanoic Acid + Coenzyme A + H+ in the cytosol. Palmitoyl Coenzyme A Hydrolase, no gene assigned.
- Octadecatrienoylcarnitine + Coenzyme A ⇌ L-Carnitine + Alpha-Linolenoyl-CoA in the cytosol. Carnitine O-Palmitoyltransferase, no gene assigned.
- 11Z,14Z,17Z-Eicosatrienoyl Coenzyme A + L-Carnitine ⇌ 11Z,14Z,17Z-Eicosatrienoylcarnitine + Coenzyme A in the cytosol. Carnitine O-Palmitoyltransferase, no gene assigned.
- All-cis-10,13,16,19-docosatetraenoyl-CoA + L-Carnitine ⇌ 10Z,13Z,16Z,19Z-Docosatetraenoylcarnitine + Coenzyme A in the cytosol. Carnitine O-Palmitoyltransferase, no gene assigned.
- Cis,cis-11,14-eicosadienoyl-CoA + L-Carnitine ⇌ 11Z,14Z-Eicosadienoylcarnitine + Coenzyme A in the cytosol. Carnitine O-Palmitoyltransferase, no gene assigned.
- L-Carnitine + Sebacoyl Coenzyme A ⇌ Sebacoyl carnitine; decanedioyl carnitin + Coenzyme A in the cytosol. Production of sebacoylcarnitine, no gene assigned.
- Sebacoyl carnitine; decanedioyl carnitin [peroxisome] ⇌ Sebacoyl carnitine; decanedioyl carnitin [cytosol]. Transport of sebacoyl carnitine into cytosol, no gene assigned.
- Sebacoyl carnitine; decanedioyl carnitin [cytosol] → Sebacoyl carnitine; decanedioyl carnitin [extracellular space]. Transport of sebacoyl carnitine into extra cellular space, no gene assigned.
- (S)-3-Hydroxydodecanoyl-CoA + L-Carnitine ⇌ 3-hydroxydodecanoylcarnitine + Coenzyme A in the cytosol. Production of 3-OHdodecanoylcarnitinec, no gene assigned.
- 3-hydroxydodecanoylcarnitine [cytosol] → 3-hydroxydodecanoylcarnitine [extracellular space]. Transport of 3-hydroxydodecanoyl carnitine into extra cellular space, no gene assigned.
- (S)-3-Hydroxytetradecanoyl-CoA + L-Carnitine ⇌ 3-hydroxy-tetradecanoyl carnitine + Coenzyme A in the cytosol. Production of 3-hydroxytetradecanoylcarnitine, no gene assigned.
- 3-hydroxy-tetradecanoyl carnitine [cytosol] → 3-hydroxy-tetradecanoyl carnitine [extracellular space]. Transport of 3-hydroxy-tetradecanoyl carnitine into extra cellular space, no gene assigned.
- L-Carnitine + Isovaleryl-CoA ⇌ Coenzyme A + Isovaleryl carnitine in the cytosol. Production of isovalerylcarnitine, no gene assigned.
- Isovaleryl carnitine [cytosol] → Isovaleryl carnitine [extracellular space]. Transport of isovaleryl carnitine into the extra cellular space, no gene assigned.
- Trans-2-Methylbut-2-enoyl-CoA + L-Carnitine ⇌ Tiglyl carnitine; (E)-2-methylbut-2-enoyl carnitin + Coenzyme A in the cytosol. Production of tiglylcarnitine, no gene assigned.
- Tiglyl carnitine; (E)-2-methylbut-2-enoyl carnitin [cytosol] → Tiglyl carnitine; (E)-2-methylbut-2-enoyl carnitin [extracellular space]. Transport of tiglyl carnitine into the extra cellular fluid, no gene assigned.
- Adipoyl-CoA; 5-Carboxypentanoyl-CoA + L-Carnitine ⇌ Adipoyl carnitine; 5-Carboxypentanoyl carnitine + Coenzyme A in the cytosol. Production of adipoylcarnitine, no gene assigned.
- Adipoyl carnitine; 5-Carboxypentanoyl carnitine [cytosol] → Adipoyl carnitine; 5-Carboxypentanoyl carnitine [extracellular space]. Transport of adipoyl carnitine into the extra cellular fluid, no gene assigned.
- Adipoyl carnitine; 5-Carboxypentanoyl carnitine [peroxisome] ⇌ Adipoyl carnitine; 5-Carboxypentanoyl carnitine [cytosol]. Transport of adipoyl carnitine into cytosol, no gene assigned.
- L-Carnitine + Octanoyl-CoA (n-C8:0CoA) ⇌ Octanoyl carnitine + Coenzyme A in the cytosol. Production of octanoylcarnitine, no gene assigned.
- Octanoyl carnitine [cytosol] → Octanoyl carnitine [extracellular space]. Transport of octanoyl carnitine into the extra cellular space, no gene assigned.
- L-Carnitine + Malonyl CoA ⇌ Malonyl-Carnitin + Coenzyme A in the cytosol. Palmitoyl-CoA:L-carnitine O-palmitoyltransferase Fatty acid metabolism EC:2.3.1.21, no gene assigned.
- L-Carnitine + H+ + Malonyl CoA ⇌ Malonyl-Carnitin + Coenzyme A in the cytosol. Palmitoyl Coenzyme A:L-Carnitine O-Palmitoyltransferase, no gene assigned.
- L-Carnitine + Decanoyl-CoA (n-C10:0CoA) ⇌ Decanoyl Carnitine + Coenzyme A in the cytosol. Production of Decanoylcarnitine, no gene assigned.
- Decanoyl Carnitine [cytosol] → Decanoyl Carnitine [extracellular space]. Transport of Decanoyl Carnitine into Extra Cellular Space, no gene assigned.
- L-Carnitine + Dodecanoyl-CoA (n-C12:0CoA) ⇌ Coenzyme A + Lauroyl Carnitine in the cytosol. Production of Dodecanoylcarnitine, no gene assigned.
- Lauroyl Carnitine [cytosol] → Lauroyl Carnitine [extracellular space]. Transport of Lauroyl Carnitine into Extra Cellular Space, no gene assigned.
- 3-Hydroxy Tetradecenoyl-7 Coenzyme A + L-Carnitine ⇌ 3-Hydroxy Tetradecenoyl-7-Carnitine + Coenzyme A in the cytosol. Production of 3-Hydroxytetradecenoyl Carnitine, no gene assigned.
- 3-Hydroxy Tetradecenoyl-7-Carnitine [cytosol] → 3-Hydroxy Tetradecenoyl-7-Carnitine [extracellular space]. Excretion of 3-Hydroxy Tetradecenoyl-7-Carnitine, no gene assigned.
- 3-Hydroxyoctadecadienoyl Coenzyme A + L-Carnitine ⇌ 3-Hydroxyoctadecadienoylcarnitine + Coenzyme A in the cytosol. Production of 3-Hydroxyoctadecadienoylcarnitine, no gene assigned.
- 3-Hydroxyoctadecadienoylcarnitine [cytosol] → 3-Hydroxyoctadecadienoylcarnitine [extracellular space]. Transport of 3-Hydroxyoctadecadienoyl Carnitine into Extra Cellular Space, no gene assigned.
- L-Carnitine + Hexanoyl-CoA (n-C6:0CoA) ⇌ Hexanoyl Carnitine + Coenzyme A in the cytosol. Production of Hexanoylcarnitine, no gene assigned.
- Hexanoyl Carnitine [cytosol] → Hexanoyl Carnitine [extracellular space]. Transport of Hexanoyl Carnitine into the Extra Cellular Fluid, no gene assigned.
- Octenoyl Coenzyme A + L-Carnitine ⇌ Octenoyl Carnitine + Coenzyme A in the cytosol. Production of Ocetenoylcarnitine, no gene assigned.
- Octenoyl Carnitine [cytosol] → Octenoyl Carnitine [extracellular space]. Transport of Octenoyl Carnitine into the Extra Cellular Space, no gene assigned.
- L-Carnitine + Malonyl CoA ⇌ Malonyl Carnitine + Coenzyme A in the cytosol. Malonylcoa->Malonylcarnitine, no gene assigned.
- Malonyl Carnitine [cytosol] → Malonyl Carnitine [extracellular space]. Transport of Malonyl Carnitine into Extra Cellular Space, no gene assigned.
- L-Carnitine + Succinyl-CoA ⇌ Succinyl carnitine + Coenzyme A in the cytosol. Succ->C4Dcc, no gene assigned.
- Succinyl carnitine [peroxisome] ⇌ Succinyl carnitine [cytosol]. Transport of succinyl carnitine into cytosol, no gene assigned.
- Succinyl carnitine [cytosol] → Succinyl carnitine [extracellular space]. Transport of succinyl carnitine into the extra cellular space, no gene assigned.
- 3-Hydroxyisovaleryl Coenzyme A + L-Carnitine ⇌ 3-Hydroxy-Isovaleryl Carnitine + Coenzyme A in the cytosol. (3-Hydroxyisovalerylcoa->3-Hydroxyisovalerylcarnitine), no gene assigned.
- 3-Hydroxy-Isovaleryl Carnitine [cytosol] → 3-Hydroxy-Isovaleryl Carnitine [extracellular space]. Transport of 3-Hydroxy-Isovaleryl Carnitine into Extra Cellular Space, no gene assigned.
- L-Carnitine + Octadecenoyl Coenzyme A ⇌ Coenzyme A + Octadecenoyl Carnitine (Hypothetical, Position Of Double Bond Unknown) in the cytosol. Transport of Octadecenoyl Coenzyme A into Mitochondrial Matrix, no gene assigned.
- Octadecenoyl Carnitine (Hypothetical, Position Of Double Bond Unknown) [cytosol] ⇌ Octadecenoyl Carnitine (Hypothetical, Position Of Double Bond Unknown) [mitochondrion]. Transport of Octadecenoyl Coenzyme A into Mitochondrial Matrix, no gene assigned.
- Coenzyme A + Octadecenoyl Carnitine (Hypothetical, Position Of Double Bond Unknown) ⇌ L-Carnitine + Octadecenoyl Coenzyme A in the mitochondrion. Transport of Octadecenoyl Coenzyme A into Mitochondrial Matrix, no gene assigned.
- L-Carnitine + H+ + Malonyl CoA ⇌ Malonyl-Carnitin + Coenzyme A in the mitochondrion. Palmitoyl Coenzyme A:L-Carnitine O-Palmitoyltransferase, no gene assigned.
- Malonyl-Carnitin + Coenzyme A → L-Carnitine + Malonyl CoA in the mitochondrion. Palmitoyl-CoA:L-carnitine O-palmitoyltransferase Fatty acid metabolism EC:2.3.1.21, no gene assigned.
- Flavin adenine dinucleotide oxidized + H2O + Octadecenoyl Coenzyme A → 3-Hydroxyoctadecenoyl Coenzyme A + Flavin adenine dinucleotide reduced in the mitochondrion. Fatty Acid Beta Oxidation (C18:1->C18:1Oh), Mitochondrial, no gene assigned.
- 3-Hydroxyoctadecenoyl Coenzyme A [mitochondrion] ⇌ 3-Hydroxyoctadecenoyl Coenzyme A [cytosol]. Transport of 3-Hydroxyoctadecenoylcoa from Mitochondria into the Cytosol, no gene assigned.
- Dodecanoylcarnitine + Coenzyme A ⇌ L-Carnitine + Dodecanoyl-CoA (n-C12:0CoA) in the cytosol. Carnitine O-Palmitoyltransferase, no gene assigned.
- Tetradecanoylcarnitine + Coenzyme A ⇌ L-Carnitine + Tetradecanoyl-CoA (n-C14:0CoA) in the cytosol. Carnitine O-Palmitoyltransferase, no gene assigned.
- 7Z-Hexadecenoyl Coenzyme A + L-Carnitine ⇌ Coenzyme A + Trans-Hexadec-2-enoyl carnitine in the cytosol. Carnitine O-Palmitoyltransferase, no gene assigned.
- 10Z-Heptadecenoyl Coenzyme A + L-Carnitine ⇌ Heptadecenoylcarnitine(7) + Coenzyme A in the cytosol. Carnitine O-Palmitoyltransferase, no gene assigned.
- 9Z-Heptadecenoyl Coenzyme A + L-Carnitine ⇌ Heptadecenoylcarnitine(8) + Coenzyme A in the cytosol. Carnitine O-Palmitoyltransferase, no gene assigned.
- 9E-Octadecenoic Acid + L-Carnitine ⇌ Coenzyme A + Elaidic carnitine in the cytosol. Carnitine O-Palmitoyltransferase, no gene assigned.
- Nonadecanoylcarnitine + Coenzyme A ⇌ Nonadecanoyl Coenzyme A + L-Carnitine in the cytosol. Carnitine O-Palmitoyltransferase, no gene assigned.
- Nonadecanoyl Coenzyme A + H2O → Nonadecanoic Acid + Coenzyme A + H+ in the cytosol. Palmitoyl Coenzyme A Hydrolase, no gene assigned.
- 13Z-Eicosenoyl Coenzyme A + L-Carnitine ⇌ Eicosenoylcarnitine(7) + Coenzyme A in the cytosol. Carnitine O-Palmitoyltransferase, no gene assigned.
- 11-cis-eicosenoyl-CoA + L-Carnitine ⇌ Eicosenoylcarnitine(9) + Coenzyme A in the cytosol. Carnitine O-Palmitoyltransferase, no gene assigned.
- 9Z-Eicosenoyl Coenzyme A + L-Carnitine ⇌ Eicosenoylcarnitine(11) + Coenzyme A in the cytosol. Carnitine O-Palmitoyltransferase, no gene assigned.
- 8Z,11Z-Eicosadienoyl Coenzyme A + L-Carnitine ⇌ 8Z,11Z-Eicosadienoylcarnitine + Coenzyme A in the cytosol. Carnitine O-Palmitoyltransferase, no gene assigned.
- 5Z,8Z,11Z-Eicosatrienoyl Coenzyme A + L-Carnitine ⇌ 5Z,8Z,11Z-Eicosatrienoylcarnitine + Coenzyme A in the cytosol. Carnitine O-Palmitoyltransferase, no gene assigned.
- Docosanoylcarnitine + Coenzyme A ⇌ L-Carnitine + Docosanoyl Coenzyme A in the cytosol. Carnitine O-Palmitoyltransferase, no gene assigned.
- Cis-13-docosenoyl-CoA + L-Carnitine ⇌ Docosenoylcarnitine + Coenzyme A in the cytosol. Carnitine O-Palmitoyltransferase, no gene assigned.
- 11Z-Docosenoyl Coenzyme A + L-Carnitine ⇌ Docosenoylcarnitine(11) + Coenzyme A in the cytosol. Carnitine O-Palmitoyltransferase, no gene assigned.
- 13Z,16Z,19Z-Docosatrienoyl Coenzyme A + L-Carnitine ⇌ 13Z,16Z,19Z-Docosatrienoylcarnitine + Coenzyme A in the cytosol. Carnitine O-Palmitoyltransferase, no gene assigned.
- 13Z,16Z-Docosadienoyl Coenzyme A + L-Carnitine ⇌ 13Z,16Z-Docosadienoylcarnitine + Coenzyme A + H+ in the cytosol. Carnitine O-Palmitoyltransferase, no gene assigned.
- Cis,cis,cis-10,13,16-docosatrienoyl-CoA + L-Carnitine ⇌ 10Z,13Z,16Z-Docosatrienoylcarnitine + Coenzyme A in the cytosol. Carnitine O-Palmitoyltransferase, no gene assigned.
- H2O + Alpha-Linolenoyl-CoA → Coenzyme A + H+ + Alpha-Linolenic acid, C18:3, n-3 in the cytosol. Alpha-Linolenoyl-CoA hydrolase (18:3(9Z,12Z,15Z)) (EC 3.1.2.2), no gene assigned.
- 5 Coenzyme A + 4 Flavin adenine dinucleotide oxidized + 5 H2O + 5 Nicotinamide adenine dinucleotide + Vaccenyl coenzyme A → 5 Acetyl-CoA + 4 Flavin adenine dinucleotide reduced + 5 H+ + 5 Nicotinamide adenine dinucleotide - reduced + Octanoyl-CoA (n-C8:0CoA) in the mitochondrion. Beta oxidation  fatty acid, no gene assigned.
- Nicotinamide adenine dinucleotide phosphate + Octanoyl-CoA (n-C8:0CoA) ⇌ (2E)-Octenoyl Coenzyme A + H+ + Nicotinamide adenine dinucleotide phosphate - reduced in the mitochondrion. Trans-Oct-2-Enoyl Coenzyme A Reductase, no gene assigned.
- (2E)-Octenoyl Coenzyme A + H2O → 3S-Hydroxy-Octanoyl Coenzyme A in the mitochondrion. (S)-Hydroxyoctanoyl Coenzyme A Hydro-Lyase, no gene assigned.
- 3S-Hydroxy-Octanoyl Coenzyme A + Nicotinamide adenine dinucleotide → 3-Oxo-Octanoyl Coenzyme A + H+ + Nicotinamide adenine dinucleotide - reduced in the mitochondrion. (S)-Hydroxyoctanoyl Coenzyme A:NAD+ Oxidoreductase, no gene assigned.
- 3-Oxo-Octanoyl Coenzyme A + Coenzyme A → Acetyl-CoA + Hexanoyl-CoA (n-C6:0CoA) in the mitochondrion. Hexanoyl Coenzyme A:Acetyl Coenzyme A C-Acyltransferase, no gene assigned.
- Flavin adenine dinucleotide oxidized + Hexanoyl-CoA (n-C6:0CoA) ⇌ Flavin adenine dinucleotide reduced + Trans-Hex-2-enoyl-CoA in the mitochondrion. Acyl-CoA dehydrogenase (6:0), no gene assigned.
- Coenzyme A + H2O + Trans-Hex-2-enoyl-CoA + Nicotinamide adenine dinucleotide → Acetyl-CoA + Butanoyl-CoA + H+ + Nicotinamide adenine dinucleotide - reduced in the mitochondrion. Fatty Acid Beta Oxidation (C6:1->C4:0), Mitochondrial, no gene assigned.
- H+ + Trans-Hex-2-enoyl-CoA + Nicotinamide adenine dinucleotide phosphate - reduced ⇌ Hexanoyl-CoA (n-C6:0CoA) + Nicotinamide adenine dinucleotide phosphate in the mitochondrion. Trans-2-enoyl-CoA reductase (NADPH) (C6:0) (EC 1.3.1.8), no gene assigned.
- Coenzyme A + Flavin adenine dinucleotide oxidized + H2O + Hexanoyl-CoA (n-C6:0CoA) + Nicotinamide adenine dinucleotide → Acetyl-CoA + Butanoyl-CoA + Flavin adenine dinucleotide reduced + H+ + Nicotinamide adenine dinucleotide - reduced in the mitochondrion. Fatty Acid Beta Oxidation (C6->C4), Mitochondrial, no gene assigned.
- H2O + Hexanoyl-CoA (n-C6:0CoA) → Coenzyme A + H+ + Hexanoate (n-C6:0) in the mitochondrion. Acyl-Coenzyme A Hydrolase, Mitochondrial, no gene assigned.
- Hexanoyl-CoA (n-C6:0CoA) + Ubiquinone-10 → Trans-Hex-2-enoyl-CoA + Ubiquinol-10 in the mitochondrion. Acyl-CoA Oxidase, no gene assigned.
- H2O + Trans-Hex-2-enoyl-CoA → 3S-Hydroxy-Hexanoyl Coenzyme A in the mitochondrion. (S)-Hydroxyhexanoyl Coenzyme A Hydro-Lyase, no gene assigned.
- 3S-Hydroxy-Hexanoyl Coenzyme A + Nicotinamide adenine dinucleotide → 3-Oxo-Hexanoyl Coenzyme A + H+ + Nicotinamide adenine dinucleotide - reduced in the mitochondrion. (S)-Hydroxyhexanoyl Coenzyme A:NAD+ Oxidoreductase, no gene assigned.
- 3-Oxo-Hexanoyl Coenzyme A + Coenzyme A → Acetyl-CoA + Butanoyl-CoA in the mitochondrion. Acetyl Coenzyme A:Acetyl Coenzyme A C-Acetyltransferase, no gene assigned.
- Hexanoyl-CoA (n-C6:0CoA) [mitochondrion] → Hexanoyl-CoA (n-C6:0CoA) [cytosol]. Transport of Hexanoyl Coenzyme A (N-C6:0CoA) from Mitochondria into Cytosol, no gene assigned.
- H2O + Hexanoyl-CoA (n-C6:0CoA) → Caproic Acid + Coenzyme A + H+ in the cytosol. Formation of Hexanoic Acid, no gene assigned.
- Caproic Acid + H+ + Nicotinamide adenine dinucleotide phosphate - reduced + O2 → 5-Hydroxyhexanoic Acid + H2O + Nicotinamide adenine dinucleotide phosphate in the cytosol. Formation of 5-Hydroxy-Hexanoate, no gene assigned.
- Coenzyme A + Flavin adenine dinucleotide oxidized + H2O + Nicotinamide adenine dinucleotide + Octanoyl-CoA (n-C8:0CoA) → Acetyl-CoA + Flavin adenine dinucleotide reduced + H+ + Hexanoyl-CoA (n-C6:0CoA) + Nicotinamide adenine dinucleotide - reduced in the mitochondrion. Fatty Acid Beta Oxidation (C8->C6), Mitochondrial, no gene assigned.
- Flavin adenine dinucleotide oxidized + Octanoyl-CoA (n-C8:0CoA) → (2E)-Octenoyl Coenzyme A + Flavin adenine dinucleotide reduced in the mitochondrion. Medium-Chain Acyl Coenzyme A Dehydrogenase, no gene assigned.
- Octanoyl-CoA (n-C8:0CoA) + Ubiquinone-10 → (2E)-Octenoyl Coenzyme A + Ubiquinol-10 in the mitochondrion. Acyl-CoA Oxidase, no gene assigned.
- Coenzyme A + Flavin adenine dinucleotide oxidized + H2O + Nicotinamide adenine dinucleotide + Vaccenyl coenzyme A → Acetyl-CoA + C16:1 fatty acyl-coa, derived from C18:1 + Flavin adenine dinucleotide reduced + H+ + Nicotinamide adenine dinucleotide - reduced in the mitochondrion. Beta oxidation fatty acid, no gene assigned.

Subsystem: Fatty acid oxidation